One subsystem of Staphylococcus_aureus_subsp._aureus_str._Newman_SEED_model (yw595/SEED), a genome-scale metabolic model of Staphylococcus aureus subsp. aureus str. Newman: 4 reactions and 4 genes.

- 2 H2O + NAD + 1-Pyrroline-5-carboxylate ⇌ NADH + L-Glutamate + H+ in the cytosol. L-1-Pyrroline-5-carboxylate:NAD+ oxidoreductase (EC 1.5.1.12), encoded by peg.2369.
- H2O + L-Arginine ⇌ Ornithine + Urea in the cytosol. L-Arginine amidinohydrolase (EC 3.5.3.1), encoded by peg.2006.
- Ornithine → NH3 + H+ + L-Proline in the cytosol. L-Ornithine ammonia-lyase(cyclizing) (EC 4.3.1.12), encoded by peg.63.
- H2O + L-Arginine → NH3 + Citrulline in the cytosol. L-Arginine iminohydrolase (EC 3.5.3.6), encoded by peg.2446.

Subsystem: Arginine and Ornithine Degradation